AGORA2 Escherichia coli O104 H4 str Ec12 0465: Arginine and proline metabolism
Organism: Escherichia coli O104 H4 str Ec12 0465
44 reactions and 65 genes.

1. 1-Pyrroline-4-hydroxy-2-carboxylate aminohydrolase (decyclizing), EC 3.5.4.22
   1-Pyrroline-4-hydroxy-2-carboxylate + Water + proton <-> 2,5-Dioxopentanoate + Ammonium  (cytosol)
   Genes: AK820_RS03805
   MetaNetX MNXR93752

2. 5-deoxyadenosine nuclosidase
   5-Deoxyadenosine + Water -> 5-deoxyribose + Adenine  (cytosol)

3. Trans-aconitate methyltransferase, EC 2.1.1.144
   trans-Aconitate + S-Adenosyl-L-methionine -> E-3-carboxy-2-pentenedioate 6-methyl ester + S-Adenosyl-L-homocysteine  (cytosol)
   Genes: AK820_RS10695 or WP_001286556.1
   MetaNetX MNXR441

4. S-Adenosyl-L-methionine:[myelin-basic-protein]-arginine N-omega methyltransferase
   S-Adenosyl-L-methionine + [Myeline basic protein] L-arginine <-> S-Adenosyl-L-homocysteine + proton + [Myeline basic protein] N(omega)-methyl-L-arginine  (cytosol)
   Genes: WP_000096011.1

5. acetylornithine transaminase, EC 2.6.1.11
   N(2)-acetyl-L-ornithine + 2-Oxoglutarate <-> 2-acetamido-5-oxopentanoate + L-glutamate  (cytosol)
   Genes: 1240778.3.5004_7.peg
   MetaNetX MNXR30610

6. glutamate 5-kinase, EC 2.7.2.11
   ATP + L-glutamate -> ADP + L-Glutamate 5-phosphate  (cytosol)
   Genes: 1240778.3.610.peg
   MetaNetX MNXR32778

7. Glutamate-5-semialdehyde dehydrogenase, reversible, EC 1.2.1.41
   L-Glutamate 5-phosphate + proton + Nicotinamide adenine dinucleotide phosphate - reduced <-> L-Glutamate 5-semialdehyde + Nicotinamide adenine dinucleotide phosphate + hydrogenphosphate  (cytosol)
   Genes: 1240778.3.611.peg
   MetaNetX MNXR2454

8. ornithine transacetylase, EC 2.3.1.35
   N(2)-acetyl-L-ornithine + L-glutamate <-> N-acetyl-L-glutamate(2-) + Ornithine  (cytosol)
   Genes: 1240778.3.5003.peg
   MetaNetX MNXR32051

9. acetylglutamate kinase, EC 2.7.2.8
   N-acetyl-L-glutamate(2-) + ATP -> N-acetyl-L-gamma-glutamyl phosphate(3-) + ADP  (cytosol)
   Genes: (AK820_RS25165 or WP_001295507.1) or (WP_001295507.1 or AK820_RS25165)
   MetaNetX MNXR382

10. L-Arginine:glycine amidinotransferase
   4-Aminobutanoate + L-arginine <-> 4-Guanidinobutanoate + Ornithine  (cytosol)
   Genes: AK820_RS16410 or WP_000130189.1 or AK820_RS01735 or AK820_RS06135 or AK820_RS25105

11. 4-Guanidinobutanoate amidinohydrolase
   4-Guanidinobutanoate + Water <-> 4-Aminobutanoate + Urea  (cytosol)
   Genes: WP_001295686.1 or AK820_RS03440

12. Adenosylmethionine Decarboxylase, EC 4.1.1.50
   S-Adenosyl-L-methionine + proton -> S-Adenosylmethioninamine + Carbon dioxide  (cytosol)
   Genes: AK820_RS02300
   Rhea 15984; KEGG R00178; MetaNetX MNXR95455

13. allophanate hydrolase, EC 3.5.1.54
   Allophanate + Water + 3 proton -> 2 Carbon dioxide + 2 Ammonium  (cytosol)
   Genes: AK820_RS05205 and AK820_RS05200
   MetaNetX MNXR81667

14. amidase, EC 3.5.1.4
   4-Guanidinobutanamide + Water -> 4-Guanidinobutanoate + Ammonium  (cytosol)
   Genes: AK820_RS02935
   MetaNetX MNXR81677

15. amidase, EC 3.5.1.4
   Water + 2-Phenylacetamide -> Ammonium + phenylacetate  (cytosol)
   Genes: AK820_RS02935
   MetaNetX MNXR81678

16. amidase, EC 3.5.1.4
   Acetamide + Water -> Acetate + Ammonium  (cytosol)
   Genes: AK820_RS02935
   MetaNetX MNXR81680

17. amidase, EC 3.5.1.4
   Acrylamide + Water -> acrylate + Ammonium  (cytosol)
   Genes: AK820_RS02935
   MetaNetX MNXR81681

18. arginine decarboxylase, EC 4.1.1.19
   L-arginine + proton -> agmatinium(2+) + Carbon dioxide  (cytosol)
   Genes: AK820_RS25975 or AK820_RS18885 or (WP_001295380.1 or WP_000978647.1)
   MetaNetX MNXR778

19. agmatinase, EC 3.5.3.11
   agmatinium(2+) + Water -> Putrescine + Urea  (cytosol)
   Genes: WP_000105559.1 or AK820_RS18875
   MetaNetX MNXR558

20. Spermidine:putrescine 4-aminobutyltransferase
   Putrescine + Spermidine <-> trimethylenediaminium + Homospermidine  (cytosol)
   Genes: WP_001297633.1 or AK820_RS25060

21. Putrescine:putrescine 4-aminobutyltransferase (ammonia-forming)
   2 Putrescine <-> Homospermidine + Ammonium  (cytosol)
   Genes: AK820_RS25060 or WP_001297633.1

22. Putrescine Transaminase, EC 2.6.1.29
   2-Oxoglutarate + Putrescine -> 4-Aminobutanal + L-glutamate  (cytosol)
   Genes: WP_001297164.1 or AK820_RS20045
   MetaNetX MNXR32288

23. Arginine racemase
   L-arginine <-> D-arginine  (cytosol)
   Genes: AK820_RS24525 or AK820_RS15920

24. Arginine succinyltransferase, EC 2.3.1.109
   L-arginine + Succinyl-CoA -> Coenzyme A + proton + N2-Succinyl-L-arginine  (cytosol)
   Genes: AK820_RS12365 or WP_000989416.1
   MetaNetX MNXR879

25. Succinylarginine dihydrolase, EC 2.6.1.69
   2 Water + 2 proton + N2-Succinyl-L-arginine -> Carbon dioxide + 2 Ammonium + N2-Succinyl-L-ornithine  (cytosol)
   Genes: AK820_RS12355 or WP_000995007.1
   MetaNetX MNXR84149

26. Succinylornithine transaminase, EC 2.6.1.81
   2-Oxoglutarate + N2-Succinyl-L-ornithine -> L-glutamate + N2-Succinyl-L-glutamate 5-semialdehyde  (cytosol)
   Genes: AK820_RS12370
   MetaNetX MNXR32423

27. Succinylglutamic semialdehyde dehydrogenase, EC 1.2.1.71
   Water + Nicotinamide adenine dinucleotide + N2-Succinyl-L-glutamate 5-semialdehyde -> 2 proton + Nicotinamide adenine dinucleotide - reduced + N2-Succinyl-L-glutamate  (cytosol)
   Genes: AK820_RS12360
   MetaNetX MNXR4831

28. Succinylglutamate desuccinylase, EC 3.5.1.96
   Water + N2-Succinyl-L-glutamate -> L-glutamate + Succinate  (cytosol)
   Genes: (WP_000368485.1 or AK820_RS12350) or (AK820_RS12350 or WP_000368485.1)
   MetaNetX MNXR32394

29. Carbamate kinase
   ATP + Carbon dioxide + Ammonium -> ADP + Carbamoyl phosphate + 2 proton  (cytosol)
   Genes: WP_000661649.1 or AK820_RS03350 or WP_000855388.1 or AK820_RS04350

30. N-acetylornithine carbamoyltransferase, EC 2.1.3.9
   N(2)-acetyl-L-ornithine + Carbamoyl phosphate -> N-Acetyl-L-citrulline + hydrogenphosphate  (cytosol)
   Genes: WP_000098614.1 or AK820_RS16415 or WP_000087298.1 or AK820_RS18865
   MetaNetX MNXR8742

31. Creatinine iminohydrolase
   creatinine + Water + proton <-> N-Methylhydantoin + Ammonium  (cytosol)
   Genes: WP_001176295.1 or AK820_RS09595

32. L-Erythro-4-Hydroxyglutamate:2-Oxoglutarate Aminotransferase, EC 2.6.1.1
   2-Oxoglutarate + erythro-4-hydroxy-L-glutamate(1-) -> 4-hydroxy-2-oxoglutarate(2-) + L-glutamate  (cytosol)
   Genes: WP_000462687.1 or AK820_RS06665
   MetaNetX MNXR33771

33. 2-dehydro-3-deoxy-phosphogluconate aldolase, EC 4.1.2.14
   4-hydroxy-2-oxoglutarate(2-) <-> glyoxylate + Pyruvate  (cytosol)
   Genes: (AK820_RS12940 and AK820_RS12940) or AK820_RS12940
   MetaNetX MNXR1487

34. gamma-glutamyl-gamma aminobutyric acid dehydrogenase, EC 1.2.1.-
   gamma-glutamyl-gamma-butyraldehyde + Water + Nicotinamide adenine dinucleotide phosphate <-> gamma-glutamyl-gamma aminobutyric acid + 2 proton + Nicotinamide adenine dinucleotide phosphate - reduced  (cytosol)
   Genes: AK820_RS09730 or (WP_000799956.1 or WP_001289162.1 or AK820_RS21825)
   MetaNetX MNXR2598

35. Gamma-glutamyl-gamma aminobutyric acid dehydrogenase, NAD, EC 1.2.1.-
   gamma-glutamyl-gamma-butyraldehyde + Water + Nicotinamide adenine dinucleotide <-> gamma-glutamyl-gamma aminobutyric acid + 2 proton + Nicotinamide adenine dinucleotide - reduced  (cytosol)
   Genes: AK820_RS09730 or (WP_000799956.1 or AK820_RS21825 or WP_001289162.1)
   MetaNetX MNXR85589

36. methylthioadenosine nucleosidase, EC 3.2.2.16
   5-Methylthioadenosine + Water -> 5-Methylthio-D-ribose + Adenine  (cytosol)
   Genes: AK820_RS02500 and AK820_RS02500
   MetaNetX MNXR3638

37. L-ProlineNADP+ 5-oxidoreductase, EC 1.5.1.2
   Nicotinamide adenine dinucleotide phosphate + L-proline <-> 1-Pyrroline-5-carboxylate + 2 proton + Nicotinamide adenine dinucleotide phosphate - reduced  (cytosol)
   Genes: AK820_RS03660 or WP_001295331.1
   MetaNetX MNXR7299

38. L-ProlineNAD+ 5-Oxidoreductase, EC 1.5.1.2, 1.5.99.8
   Nicotinamide adenine dinucleotide + L-proline -> 1-Pyrroline-5-carboxylate + 2 proton + Nicotinamide adenine dinucleotide - reduced  (cytosol)
   Genes: WP_001295331.1 or AK820_RS03660
   Rhea 14108; KEGG R01248; MetaNetX MNXR102303

39. Proline Dehydrogenase, EC 1.5.-.-, 1.5.99.8
   Flavin adenine dinucleotide oxidized + L-proline -> 1-Pyrroline-5-carboxylate + Flavin adenine dinucleotide reduced + proton  (cytosol)
   Genes: AK820_RS07495
   KEGG R10507; MetaNetX MNXR103187

40. Proline dehydrogenase (trans-4-Hydroxy-L-proline), EC 1.5.99.8
   trans-4-hydroxy-L-proline + Flavin adenine dinucleotide oxidized <-> L-1-Pyrroline-3-hydroxy-5-carboxylate + Flavin adenine dinucleotide reduced + proton  (cytosol)
   Genes: AK820_RS07495
   MetaNetX MNXR85051

41. Glutathionylspermidine amidase, EC 3.5.1.78
   Glutathionylspermidine + Water -> Reduced glutathione + Spermidine  (cytosol)
   Genes: AK820_RS19625
   MetaNetX MNXR2822

42. Glutathionylspermidine synthetase, EC 6.3.1.8
   ATP + Reduced glutathione + Spermidine -> ADP + Glutathionylspermidine + proton + hydrogenphosphate  (cytosol)
   Genes: AK820_RS19625
   MetaNetX MNXR2823

43. Spermidine acetyltransferase, EC 2.3.1.57
   Acetyl-CoA + Spermidine -> N(1)-acetylspermidinium(2+) + Coenzyme A + proton  (cytosol)
   Genes: AK820_RS10885 or WP_001138584.1
   MetaNetX MNXR104491

44. Spermidine acetyltransferase (N8), EC 2.3.1.57, 2.6.1.29
   Acetyl-CoA + Spermidine -> Coenzyme A + proton + N(8)-acetylspermidinium(2+)  (cytosol)
   Genes: AK820_RS10885 or WP_001138584.1
   MetaNetX MNXR104492